Glucocorticoid biosynthesis in Homo sapiens
Subsystem of blankName (saracardoso/Metabolic_Models), a genome-scale metabolic model of Homo sapiens. It holds 11 reactions and 8 genes.

- NAD+ + pregnenolone -> H+ + NADH + pregn-5-ene-3,20-dione in the cytosol. MAR01979 (EC 1.1.1.145), encoded by HSD3B1 or HSD3B2. PMID 2243100, 2770297, 1944309, 12832414. Rhea 43925, 43924; KEGG R02216; MetaNetX MNXR123732. Closed in the default model.
- pregn-5-ene-3,20-dione -> progesterone in the cytosol. MAR01980 (EC 5.3.3.1), encoded by HSD3B1 or HSD3B2. PMID 2243100, 2770297, 1944309, 12832414. Rhea 43929, 43928; MetaNetX MNXR123733. Closed in the default model.
- H+ + NADPH + O2 + progesterone -> 17alpha-hydroxyprogesterone + H2O + NADP+ in the cytosol. MAR01981 (EC 1.14.99.9), encoded by CYP17A1. PMID 10406467. MetaNetX MNXR124743.
- 17alpha-hydroxyprogesterone + NADPH + O2 -> 4-androstene-3,17-dione + acetate + H2O + NADP+ in the cytosol. MAR01985 (EC 1.14.99.-), encoded by CYP17A1 or BCO2. PMID 7578007, 10049998, 10049998, 7578007. KEGG R08206; MetaNetX MNXR102258.
- 17alpha-hydroxyprogesterone + H+ + NADPH + O2 -> 11-deoxycortisol + H2O + NADP+ in the cytosol. MAR01988 (EC 1.14.99.10), encoded by CYP21A2. PMID 3487786, 3038528. MetaNetX MNXR124767. Closed in the default model.
- 17alpha-hydroxyprogesterone + NADPH + O2 <-> 4-androstene-3,17-dione + acetate + H2O + NADP+ in the endoplasmic reticulum. MAR01987 (EC 1.14.99.-), encoded by CYP17A1 or BCO2. PMID 7578007, 10049998, 10049998, 7578007. KEGG R08206.
- 11-deoxycortisol + H+ + NADPH + O2 -> cortisol + H2O + NADP+ in the mitochondria. MAR01995 (EC 1.14.15.4), encoded by CYP11B1 or CYP11B2. PMID 2592361, 1741400, 9536209. KEGG R02843; MetaNetX MNXR107770, MNXR124769.
- cortisol + H+ + 2 NADPH + O2 -> 11beta-hydroxyandrost-4-ene-3,17-dione + acetate + 2 H2O + 2 NADP+ in the mitochondria. MAR02000 (EC 1.14.15.4, 1.14.99.-), encoded by CYP17A1 or CYP11B1 or CYP11B2 or BCO2. PMID 10049998. MetaNetX MNXR103723.
- cortisol + NADP+ -> cortisone + H+ + NADPH in the cytosol. MAR01996 (EC 1.1.1.146), encoded by HSD11B1. PMID 1885595. KEGG R02836; MetaNetX MNXR107764. Closed in the default model.
- cortisol + H+ + 2 NADPH + O2 -> 11beta-hydroxyandrost-4-ene-3,17-dione + acetate + 2 H2O + 2 NADP+ in the cytosol. MAR01999 (EC 1.14.15.4, 1.14.99.9), encoded by CYP17A1 or CYP11B1 or CYP11B2 or BCO2. PMID 10049998. MetaNetX MNXR103723.
- cortisol + H+ + 2 NADPH + O2 -> 11beta-hydroxyandrost-4-ene-3,17-dione + acetate + 2 H2O + 2 NADP+ in the endoplasmic reticulum. MAR02001 (EC 1.14.15.4, 1.14.99.-), encoded by CYP17A1 or CYP11B1 or CYP11B2 or BCO2. PMID 10049998. MetaNetX MNXR103724.

Genes: HSD3B1, HSD3B2, CYP17A1, BCO2, CYP21A2, CYP11B1, CYP11B2, HSD11B1